Transport, Outer Membrane Porin in an organism or community that the file does not name
Subsystem of SRR9274953.asm1 (Gibbons-Lab/2021_microbiome_course_data), a genome-scale metabolic model of an organism or community that the file does not name. It holds 79 reactions and 1 gene.
The model file names no subsystems; reactions are grouped by the subsystem or pathway that their identifiers have in BiGG, VMH, KEGG or MetaCyc, so a group may be only a fragment of its pathway.

reaction | equation | compartment | EC | gene rule | PMID
4-aminobutyrate transport via diffusion (extracellular to periplasm) | 4-Aminobutanoate [extracellular space] ⇌ 4-Aminobutanoate [periplasm] | several | - | - | -
N-Acetyl-D-glucosamine transport via diffusion (extracellular to periplasm) | N-Acetyl-D-glucosamine [extracellular space] ⇌ N-Acetyl-D-glucosamine [periplasm] | several | - | - | -
Adenine transport via diffusion (extracellular to periplasm) | Adenine [extracellular space] ⇌ Adenine [periplasm] | several | - | - | -
AEP transport via diffusion extracellular to periplasm | 2-Aminoethylphosphonate [extracellular space] ⇌ 2-Aminoethylphosphonate [periplasm] | several | - | - | -
Alpha-ketoglutarate transport via diffusion (extracellular to periplasm) | 2-Oxoglutarate [extracellular space] ⇌ 2-Oxoglutarate [periplasm] | several | - | - | -
L-alanine transport via diffusion (extracellular to periplasm) | L-Alanine [extracellular space] ⇌ L-Alanine [periplasm] | several | - | - | -
GlcNAc-anhMurNAc transport via diffusion (extracellular to periplasm) | N-Acetyl-D-glucosamine(anhydrous)N-Acetylmuramic acid [extracellular space] ⇌ N-Acetyl-D-glucosamine(anhydrous)N-Acetylmuramic acid [periplasm] | several | - | - | -
Arbutin transport via diffusion (extracellular to periplasm) | Arbutin [extracellular space] → Arbutin [periplasm] | several | - | - | -
L-arginine transport via diffusion (extracellular to periplasm) | L-Arginine [extracellular space] ⇌ L-Arginine [periplasm] | several | - | - | -
L-asparagine transport via diffusion (extracellular to periplasm) | L-Asparagine [extracellular space] ⇌ L-Asparagine [periplasm] | several | - | - | -
Arsenite transport via diffusion (extracellular to periplasm) | Arsenite [extracellular space] ⇌ Arsenite [periplasm] | several | - | - | -
L-aspartate transport via diffusion (extracellular to periplasm) | L-Aspartate [extracellular space] ⇌ L-Aspartate [periplasm] | several | - | - | -
Beta-alanine transport via diffusion (extracellular to periplasm) | Beta-Alanine [extracellular space] ⇌ Beta-Alanine [periplasm] | several | - | - | -
Calcium (Ca+2) transport via diffusion (extracellular to periplasm) | Calcium [extracellular space] ⇌ Calcium [periplasm] | several | 3.6.3.8 | - | -
Cadmium (Cd+2) transport via diffusion (extracellular to periplasm) | Cadmium [extracellular space] ⇌ Cadmium [periplasm] | several | - | - | -
Choline transport via diffusion (extracellular to periplasm) | Choline [extracellular space] ⇌ Choline [periplasm] | several | - | - | -
Chitobiose transport via diffusion (extracellular to periplasm) | N,N'-diacetylchitobiose [extracellular space] ⇌ N,N'-diacetylchitobiose [periplasm] | several | - | - | -
Citrate transport via diffusion (extracellular to periplasm) | Citrate [extracellular space] ⇌ Citrate [periplasm] | several | - | - | -
Cellobiose transport transport via diffusion extracellular to periplasm | Cellobiose [extracellular space] ⇌ Cellobiose [periplasm] | several | - | - | -
Chloride (Cl-1) transport via diffusion (extracellular to periplasm) | Chloride [extracellular space] ⇌ Chloride [periplasm] | several | - | - | -
Chloramphenicol transport via diffusion (extracellular to periplasm) | Chloramphenicol [extracellular space] ⇌ Chloramphenicol [periplasm] | several | - | - | -
CO2 transport via diffusion (extracellular to periplasm) | CO2 [extracellular space] ⇌ CO2 [periplasm] | several | - | none (spontaneous) | -
L-carnitine transport via diffusion (extracellular to periplasm) | L-Carnitine [extracellular space] ⇌ L-Carnitine [periplasm] | several | - | - | -
1,5-Diaminopentane transport via diffusion (extracellular to periplasm) | 1,5-Diaminopentane [extracellular space] ⇌ 1,5-Diaminopentane [periplasm] | several | - | - | -
Decanoate transport via diffusion (extracellular to periplasm) | Decanoate (n-C10:0) [extracellular space] ⇌ Decanoate (n-C10:0) [periplasm] | several | - | - | -
D-serine transport via diffusion (extracellular to periplasm) | D-Serine [extracellular space] ⇌ D-Serine [periplasm] | several | - | - | -
Ethanolamine transport via diffusion (extracellular) | Ethanolamine [extracellular space] ⇌ Ethanolamine [periplasm] | several | - | - | -
Iron (II) transport via diffusion (extracellular to periplasm) | Fe2+ [extracellular space] ⇌ Fe2+ [periplasm] | several | - | - | -
Iron (III) transport via diffusion (extracellular to periplasm) | Iron (Fe3+) [extracellular space] ⇌ Iron (Fe3+) [periplasm] | several | - | - | -
Glycero-3-phosphocholine transport via diffusion (extracellular to periplasm) | Sn-Glycero-3-phosphocholine [extracellular space] ⇌ Sn-Glycero-3-phosphocholine [periplasm] | several | - | - | -
Glycero-3-phosphoethanolamine transport via diffusion (extracellular to periplasm) | Sn-Glycero-3-phosphoethanolamine [extracellular space] ⇌ Sn-Glycero-3-phosphoethanolamine [periplasm] | several | - | - | -
Glycero-3-phospho-1-inositol transport via diffusion (extracellular to periplasm) | Sn-Glycero-3-phospho-1-inositol [extracellular space] ⇌ Sn-Glycero-3-phospho-1-inositol [periplasm] | several | - | - | -
Glycerophosphserine transport via diffusion (extracellular to periplasm) | Glycerophosphoserine [extracellular space] ⇌ Glycerophosphoserine [periplasm] | several | - | - | -
D-galactose transport via diffusion (extracellular to periplasm) | D-Galactose [extracellular space] ⇌ D-Galactose [periplasm] | several | - | - | -
D-gluconate transport via diffusion (extracellular to periplasm) | D-Gluconate [extracellular space] ⇌ D-Gluconate [periplasm] | several | - | - | -
L-glutamine transport via diffusion (extracellular to periplasm) | L-Glutamine [extracellular space] ⇌ L-Glutamine [periplasm] | several | - | - | -
Glycine betaine transport via diffusion (extracellular to periplasm) | Glycine betaine [extracellular space] ⇌ Glycine betaine [periplasm] | several | - | - | -
H2O transport via diffusion (extracellular to periplasm) | H2O [extracellular space] ⇌ H2O [periplasm] | several | - | none (spontaneous) | -
L-histidine transport via diffusion (extracellular to periplasm) | L-Histidine [extracellular space] ⇌ L-Histidine [periplasm] | several | - | - | -
L-homoserine transport via diffusion (extracellular to periplasm) | L-Homoserine [extracellular space] ⇌ L-Homoserine [periplasm] | several | - | - | -
Hexanoate transport via diffusion (extracellular to periplasm) | Hexanoate (n-C6:0) [extracellular space] ⇌ Hexanoate (n-C6:0) [periplasm] | several | - | - | -
Citrate transport via diffusion extracellular to periplasm | Isocitrate [extracellular space] ⇌ Isocitrate [periplasm] | several | - | - | -
L-alanyl-L-glutamate transport via diffusion (extracellular to periplasm) | L-alanine-L-glutamate [extracellular space] ⇌ L-alanine-L-glutamate [periplasm] | several | - | - | -
Lactose transport via diffusion (extracellular to periplasm) | Lactose [extracellular space] ⇌ Lactose [periplasm] | several | - | - | -
L-lysine transport via diffusion (extracellular to periplasm) | L-Lysine [extracellular space] ⇌ L-Lysine [periplasm] | several | - | - | -
D-mannose transport via diffusion (extracellular to periplasm) | D-Mannose [extracellular space] ⇌ D-Mannose [periplasm] | several | - | - | -
Methanol transport via diffusion (extracellular to periplasm) | Methanol [extracellular space] ⇌ Methanol [periplasm] | several | - | none (spontaneous) | -
D-methionine transport via diffusion (extracellular to periplasm) | D-Methionine [extracellular space] ⇌ D-Methionine [periplasm] | several | - | - | -
Magnesium (Mg+2) transport via diffusion (extracellular to periplasm) | Magnesium [extracellular space] ⇌ Magnesium [periplasm] | several | - | - | -
S-methyl-L-methionine transport via diffusion (extracellular to periplasm) | S-Methyl-L-methionine [extracellular space] ⇌ S-Methyl-L-methionine [periplasm] | several | - | - | -
Ammonia transport via diffusion (extracellular to periplasm) | Ammonium [extracellular space] ⇌ Ammonium [periplasm] | several | - | none (spontaneous) | -
Nitrite transport via diffusion (extracellular to periplasm) | Nitrite [extracellular space] ⇌ Nitrite [periplasm] | several | - | - | -
Nitrate transport via diffusion (extracellular to periplasm) | Nitrate [extracellular space] ⇌ Nitrate [periplasm] | several | - | - | -
Oxygen transport via diffusion (extracellular to periplasm) | O2 [extracellular space] ⇌ O2 [periplasm] | several | - | none (spontaneous) | -
Octanoate transport via diffusion (extracellular to periplasm) | Octanoate (n-C8:0) [extracellular space] ⇌ Octanoate (n-C8:0) [periplasm] | several | - | - | -
Ornithine transport via diffusion (extracellular to periplasm) | Ornithine [extracellular space] ⇌ Ornithine [periplasm] | several | - | - | -
Phenethylacetaldehyde transport via diffusion (extracellular to periplasm) | Phenylacetaldehyde [extracellular space] ⇌ Phenylacetaldehyde [periplasm] | several | - | - | -
Phenethylamine transport via diffusion (extracellular to periplasm) | Phenethylamine [extracellular space] ⇌ Phenethylamine [periplasm] | several | - | - | -
L-phenylalanine transport via diffusion (extracellular to periplasm) | L-Phenylalanine [extracellular space] ⇌ L-Phenylalanine [periplasm] | several | - | - | -
Propionate transport via diffusion | Propionate (n-C3:0) [extracellular space] ⇌ Propionate (n-C3:0) [periplasm] | several | - | - | -
L-proline transport via diffusion (extracellular to periplasm) | L-Proline [extracellular space] ⇌ L-Proline [periplasm] | several | - | - | -
Putrescine transport via diffusion (extracellular to periplasm) | Putrescine [extracellular space] ⇌ Putrescine [periplasm] | several | - | - | -
Raffinose transport transport via diffusion extracellular to periplasm | Raffinose [extracellular space] ⇌ Raffinose [periplasm] | several | - | - | -
Ribose transport via diffusion (extracellular to periplasm) | D-Ribose [extracellular space] ⇌ D-Ribose [periplasm] | several | - | - | -
Selenate transport via diffusion (extracellular to periplasm) | Selenate [extracellular space] ⇌ Selenate [periplasm] | several | - | - | -
L-serine transport via diffusion (extracellular to periplasm) | L-Serine [extracellular space] ⇌ L-Serine [periplasm] | several | - | - | -
Shikimate transport via diffusion (extracellular to periplasm) | Shikimate [extracellular space] ⇌ Shikimate [periplasm] | several | - | - | -
Selenite transport via diffusion (extracellular to periplasm) | Selenite [extracellular space] ⇌ Selenite [periplasm] | several | - | - | -
Sulfite transport via diffusion (extracellular to periplasm) | Sulfite [extracellular space] ⇌ Sulfite [periplasm] | several | - | - | -
Sulfate transport via diffusion (extracellular to periplasm) | Sulfate [extracellular space] ⇌ Sulfate [periplasm] | several | - | - | -
Sucrose transport transport via diffusion (extracellular to periplasm) | Sucrose [extracellular space] ⇌ Sucrose [periplasm] | several | - | - | -
Sucrose transport via permease | Sucrose [periplasm] → Sucrose [cytosol] | several | - | k141_600_22 | -
Tetrathionate transport via diffusion extracellular to periplasm | Tetrathionate [extracellular space] ⇌ Tetrathionate [periplasm] | several | - | - | -
Trehalose transport via diffusion (extracellular to periplasm) | Trehalose [extracellular space] ⇌ Trehalose [periplasm] | several | - | - | -
L-tryptophan transport via diffusion (extracellular to periplasm) | L-Tryptophan [extracellular space] ⇌ L-Tryptophan [periplasm] | several | - | - | -
L-tyrosine transport via diffusion (extracellular to periplasm) | L-Tyrosine [extracellular space] ⇌ L-Tyrosine [periplasm] | several | - | - | -
Uric acid transport | Urate [extracellular space] ⇌ Urate [periplasm] | several | - | - | -
Uracil transport via diffusion (extracellular to periplasm) | Uracil [extracellular space] ⇌ Uracil [periplasm] | several | - | - | -
D-xylose transport via diffusion (extracellular to periplasm) | D-Xylose [extracellular space] ⇌ D-Xylose [periplasm] | several | - | - | -